Cardiolipin Biosynthesis CL(16:0/18:1(9Z)/22:6(4Z,7Z,10Z,13Z,16Z,19Z)/20:5(5Z,8Z,11Z,14Z,17Z)) (SMP0206335)

Organism: Homo sapiens
Category: Metabolite Pathway / Metabolic

Reactions among these elements
1. Dihydroxyacetone phosphate + NADH => Glycerol 3-phosphate + NAD; catalysed by Glycerol-3-phosphate dehydrogenase [NAD(+)], cytoplasmic (GPD1)
2. LysoPA(16:0/0:0) + Oleoyl-CoA => PA(16:0/18:1(9Z)) + Coenzyme A; catalysed by 1-Acyl-sn-glycerol-3-phosphate acyltransferase epsilon (AGPAT5)
3. Cytidine triphosphate + PA(16:0/18:1(9Z)) => Pyrophosphate + CDP-DG(16:0/18:1(9Z)); catalysed by Phosphatidate cytidylyltransferase 2 (CDS2)
4. CDP-DG(16:0/18:1(9Z)) + Glycerol 3-phosphate => PGP(16:0/18:1(9Z)) + Cytidine monophosphate; catalysed by CDP-diacylglycerol--glycerol-3-phosphate 3-phosphatidyltransferase, mitochondrial (PGS1)

Proteins
Glycerol-3-phosphate dehydrogenase [NAD(+)], cytoplasmic (GPD1, P21695); 1-Acyl-sn-glycerol-3-phosphate acyltransferase epsilon (AGPAT5, Q9NUQ2); Phosphatidate cytidylyltransferase 2 (CDS2, O95674); CDP-diacylglycerol--glycerol-3-phosphate 3-phosphatidyltransferase, mitochondrial (PGS1, Q32NB8); Phosphatidylglycerophosphatase and protein-tyrosine phosphatase 1 (PTPMT1, Q8WUK0); Cardiolipin synthase (CRLS1, Q9UJA2); Glycerol-3-phosphate acyltransferase

Genes in the diagram
GPAM

Metabolites
CDP-DG(16:0/18:1(9Z)); Coenzyme A; Cytidine monophosphate; Cytidine triphosphate; Dihydroxyacetone phosphate; Glycerol 3-phosphate; Hydrogen Ion; LysoPA(16:0/0:0); NAD; NADH; Oleoyl-CoA; PA(16:0/18:1(9Z)); PG(16:0/16:0); PGP(16:0/18:1(9Z)); Phosphate; Pyrophosphate; Water

Summary
Cardiolipin (CL) is an important component of the inner mitochondrial membrane where it constitutes about 20% of the total lipid composition. It is essential for the optimal function of numerous enzymes that are involved in mitochondrial energy metabolism (Wikipedia). Cardiolipin biosynthesis occurs mainly in the mitochondria, but there also exists an alternative synthesis route for CDP-diacylglycerol that takes place in the endoplasmic reticulum. This second route may supplement this pathway. All membrane-localized enzymes are coloured dark green in the image. First, dihydroxyacetone phosphate (or glycerone phosphate) from glycolysis is used by the cytosolic enzyme glycerol-3-phosphate dehydrogenase [NAD(+)] to synthesize sn-glycerol 3-phosphate. Second, the mitochondrial outer membrane enzyme glycerol-3-phosphate acyltransferase esterifies an acyl-group to the sn-1 position of sn-glycerol 3-phosphate to form 1-acyl-sn-glycerol 3-phosphate (lysophosphatidic acid or LPA). Third, the enzyme 1-acyl-sn-glycerol-3-phosphate acyltransferase converts LPA into phosphatidic acid (PA or 1,2-diacyl-sn-glycerol 3-phosphate) by esterifying an acyl-group to the sn-2 position of the glycerol backbone. PA is then transferred to the inner mitochondrial membrane to continue cardiolipin synthesis. Fourth, magnesium-dependent phosphatidate cytidylyltransferase catalyzes the conversion of PA into CDP-diacylglycerol. Fifth, CDP-diacylglycerol--glycerol-3-phosphate 3-phosphatidyltransferase synthesizes phosphatidylglycerophosphate (PGP). Sixth, phosphatidylglycerophosphatase and protein-tyrosine phosphatase dephosphorylates PGP to form phosphatidylglycerol (PG). Last, cardiolipin synthase catalyzes the synthesis of cardiolipin by transferring a phosphatidyl group from a second CDP-diacylglycerol to PG. It requires a divalent metal cation cofactor.

References
PMID 16678169, PMID 21173190, PMID 22409430, PMID 16460752, PMID 24549054, PMID 7772607, PMID 14702039, PMID 17974005